GCF_001457615_Pseud (hariszaf/metabolic_toy_model): Aromatic Compounds Degradation, B Ketoadipate pathway
Organism: an organism or community that the file does not name
16 reactions and 21 genes.
The model file names no subsystems; reactions are grouped by the subsystem or pathway that their identifiers have in BiGG, VMH, KEGG or MetaCyc, so a group may be only a fragment of its pathway.

1. 4 hydroxybenzoate NADPHoxygen oxidoreductase  3 hydroxylating (4HBHYOX), EC 1.14.13.2, 1.14.13.33
   4-Hydroxybenzoate + H+ + Nicotinamide adenine dinucleotide phosphate - reduced + O2 → 3,4-Dihydroxybenzoate + H2O + Nicotinamide adenine dinucleotide phosphate  (cytosol)
   Genes: NZ_LN831024_1_250

2. Protocatechuate 3 4 dioxygenase (PCADYOX), EC 1.13.11.3
   3,4-Dihydroxybenzoate + O2 → Cis,cis-Butadiene-1,2,4-tricarboxylate + 2 H+  (cytosol)
   Genes: NZ_LN831024_1_162 and NZ_LN831024_1_163

3. 3 carboxy cis cis muconate cycloisomerase (MUCCY_kt), EC 5.5.1.2
   Cis,cis-Butadiene-1,2,4-tricarboxylate + H+ → 4-Carboxymuconolactone  (cytosol)
   Genes: NZ_LN831024_1_233

4. 4-CARBOXYMUCONOLACTONE-DECARBOXYLASE-RXN (4CMLCL_kt), EC 4.1.1.44
   4-Carboxymuconolactone + H+ → 5-Oxo-4,5-dihydrofuran-2-acetate + CO2  (cytosol)
   Genes: NZ_LN831024_1_235 or NZ_LN831024_1_4701

5. Mucolactone isomerase (MUCLI), EC 5.3.3.4
   Mucolactone ⇌ 5-Oxo-4,5-dihydrofuran-2-acetate  (cytosol)
   Genes: NZ_LN831024_1_2498

6. 3-oxoadipate enol-lactone hydrolase (OXOAEL), EC 3.1.1.24
   5-Oxo-4,5-dihydrofuran-2-acetate + H2O → 3-Oxoadipate + H+  (cytosol)
   Genes: NZ_LN831024_1_234

7. 3-oxoadipate CoA-transferase (3OADPCOAT), EC 2.8.3.6
   3-Oxoadipate + Succinyl-CoA → 3-Oxoadipyl-CoA + Succinate  (cytosol)

8. Benzoate 1,2-dioxygenase (BZ12DOX), EC 1.14.12.10
   Benzoate + H+ + Nicotinamide adenine dinucleotide - reduced + O2 → Cis-1,2-Dihydroxycyclohexa-3,5-diene-1-carboxylate + Nicotinamide adenine dinucleotide  (cytosol)
   Genes: (NZ_LN831024_1_2492 and NZ_LN831024_1_2964) or (NZ_LN831024_1_2488 and NZ_LN831024_1_2489 and NZ_LN831024_1_2490)

9. 1,2-dihydrodihydroxybenzoate dehydrogenase (BZDIOLDH), EC 1.3.1.25
   Cis-1,2-Dihydroxycyclohexa-3,5-diene-1-carboxylate + Nicotinamide adenine dinucleotide → Catechol + CO2 + Nicotinamide adenine dinucleotide - reduced  (cytosol)
   Genes: NZ_LN831024_1_2491

10. Catechol 1,2-dioxygenase; (CATDOX), EC 1.13.11.1
   Catechol + O2 → Cis,cis-Muconate + 2 H+  (cytosol)
   Genes: NZ_LN831024_1_2499

11. Muconate cycloisomerase (MUCCYCI), EC 5.5.1.1
   Cis,cis-Muconate + H+ ⇌ Mucolactone  (cytosol)
   Genes: NZ_LN831024_1_2497

12. Coniferyl alcohol dehydrogenase (COALCDH)
   Coniferol + Nicotinamide adenine dinucleotide → Coniferyl aldehyde + H+ + Nicotinamide adenine dinucleotide - reduced  (cytosol)
   Genes: NZ_LN831024_1_2741

13. Coniferyl aldehyde dehydrogenase (COALDDH), EC 1.2.1.68
   Coniferyl aldehyde + H2O + Nicotinamide adenine dinucleotide → Ferulate + 2 H+ + Nicotinamide adenine dinucleotide - reduced  (cytosol)
   Genes: NZ_LN831024_1_368

14. Dehydroshikimate dehydratase (DHSKDH), EC 4.2.1.118
   3-Dehydroshikimate → 3,4-Dihydroxybenzoate + H2O  (cytosol)
   Genes: NZ_LN831024_1_245

15. VanillinNAD oxidoreductase (VNDH), EC 1.2.1.67
   H2O + Nicotinamide adenine dinucleotide + Vanillin → 2 H+ + Nicotinamide adenine dinucleotide - reduced + Vanillate  (cytosol)

16. Vanillateoxygen oxidoreductase  demethylating (VNTDM), EC 1.14.13.82
   H+ + Nicotinamide adenine dinucleotide - reduced + O2 + Vanillate → 3,4-Dihydroxybenzoate + Formaldehyde + H2O + Nicotinamide adenine dinucleotide  (cytosol)
   Genes: NZ_LN831024_1_5148 and NZ_LN831024_1_5149